Glycolysis / Gluconeogenesis in Bacteroidales bacterium UBA3681
Subsystem of 1950498.0 (lanl/friendlyNets), a genome-scale metabolic model of Bacteroidales bacterium UBA3681. It holds 14 reactions and 26 genes.
The model file names no subsystems; reactions are grouped by the subsystem or pathway that their identifiers have in BiGG, VMH, KEGG or MetaCyc, so a group may be only a fragment of its pathway.

1. ATP:oxaloacetate carboxy-lyase (transphosphorylating;phosphoenolpyruvate-forming) (rxn00247_c0), EC 4.1.1.49
   Oxaloacetate + ATP -> CO2 + Phosphoenolpyruvate + ADP  (cytosol)
   Genes: MDA3822861.1

2. 2-phospho-D-glycerate hydro-lyase (phosphoenolpyruvate-forming) (rxn00459_c0), EC 4.2.1.11
   2-Phospho-D-glycerate <-> H2O + Phosphoenolpyruvate  (cytosol)
   Genes: MDA3821016.1

3. GTP:oxaloacetate carboxy-lyase (adding GTP;phosphoenolpyruvate-forming) (rxn00305_c0), EC 4.1.1.32
   Oxaloacetate + GTP -> CO2 + GDP + Phosphoenolpyruvate  (cytosol)
   Genes: MDA3821823.1

4. (S)-Lactate:NAD+ oxidoreductase (rxn00499_c0), EC 1.1.1.27
   NAD + L-Lactate <-> NADH + Pyruvate + H+  (cytosol)
   Genes: MDA3822719.1

5. ATP:pyruvate 2-O-phosphotransferase (rxn00148_c0), EC 2.7.1.40
   ATP + Pyruvate -> ADP + Phosphoenolpyruvate + H+  (cytosol)
   Genes: MDA3821695.1

6. pyruvate:thiamin diphosphate acetaldehydetransferase (decarboxylating) (rxn00011_c0), EC 1.2.4.1, 2.2.1.6, 4.1.1.1
   Pyruvate + TPP + H+ -> 2-Hydroxyethyl-ThPP + CO2  (cytosol)
   Genes: MDA3824012.1 and (MDA3821356.1 or MDA3821849.1 or MDA3824011.1)

7. pyruvate:ferredoxin 2-oxidoreductase (CoA-acetylating) (rxn13974_c0), EC 1.2.7.-, 1.2.7.1
   CoA + Pyruvate + 2 Oxidizedferredoxin -> CO2 + Acetyl-CoA + H+ + 2 Reducedferredoxin  (cytosol)
   Genes: MDA3822325.1 or MDA3822326.1 or MDA3822328.1

8. 2-Phospho-D-glycerate 2,3-phosphomutase (rxn01106_c0), EC 5.4.2.1, 5.4.2.11, 5.4.2.12
   2-Phospho-D-glycerate <-> 3-Phosphoglycerate  (cytosol)
   Genes: MDA3824223.1 or MDA3821491.1

9. ATP:3-phospho-D-glycerate 1-phosphotransferase (rxn01100_c0), EC 2.7.2.3
   3-Phosphoglycerate + ATP <-> 1,3-Bisphospho-D-glycerate + ADP  (cytosol)
   Genes: MDA3822579.1

10. Ethanol:NAD+ oxidoreductase (rxn00543_c0), EC 1.1.1.1, 1.1.1.71
   Ethanol + NAD <-> NADH + H+ + Acetaldehyde  (cytosol)
   Genes: MDA3821900.1 or MDA3821302.1 or MDA3823332.1 or MDA3824282.1

11. Acetaldehyde:NAD+ oxidoreductase (rxn00506_c0), EC 1.2.1.3, 1.2.1.5
   H2O + NAD + Acetaldehyde -> NADH + Acetate + 2 H+  (cytosol)
   Genes: MDA3824290.1

12. Acetate:CoA ligase (ADP-forming) (rxn00172_c0), EC 6.2.1.13
   Acetate + ATP + CoA -> ADP + Phosphate + Acetyl-CoA  (cytosol)
   Genes: MDA3823633.1 or MDA3822286.1

13. Acetaldehyde:NADP+ oxidoreductase (rxn00507_c0), EC 1.2.1.3, 1.2.1.4, 1.2.1.5
   H2O + NADP + Acetaldehyde <-> NADPH + Acetate + 2 H+  (cytosol)
   Genes: MDA3821123.1

14. D-glucose 1-epimerase (rxn01171_c0), EC 5.1.3.3
   D-Glucose <-> beta-D-Glucose  (cytosol)
   Genes: MDA3821354.1 or MDA3821352.1 or MDA3823710.1

Genes: MDA3822861.1, MDA3823633.1, MDA3822286.1, MDA3821695.1, MDA3824290.1, MDA3821823.1, MDA3822719.1, MDA3822579.1, MDA3824223.1, MDA3821491.1, MDA3821900.1, MDA3821302.1, MDA3823332.1, MDA3824282.1, MDA3824012.1, MDA3821356.1, MDA3821849.1, MDA3824011.1, MDA3821016.1, MDA3821123.1, MDA3821354.1, MDA3821352.1, MDA3823710.1, MDA3822325.1, MDA3822326.1, MDA3822328.1